Vitamin B12 metabolism in Escherichia coli O104 H4 str 04 8351
Subsystem of AGORA2 Escherichia coli O104 H4 str 04 8351, a genome-scale metabolic model of Escherichia coli O104 H4 str 04 8351, version 2.01. It holds 21 reactions and 14 genes.

reaction | equation | compartment | EC | gene rule | PMID
ADCOBASr: adenosylcobinamide amidohydrolase | adenosyl-cobyric acid + 1-Aminopropan-2-ol <-> Adenosyl cobinamide + Water | cytosol | 3.5.1.90 | WP_001386777.1 | -
ADOCBIK: Adenosyl cobinamide kinase | Adenosyl cobinamide + ATP -> Adenosyl cobinamide phosphate + ADP + proton | cytosol | 2.7.1.156 | EUDG_RS19290 or (WP_000951795.1 or EUDG_RS06150) | -
ACBIPGT: Adenosyl cobinamide phosphate guanyltransferase | Adenosyl cobinamide phosphate + GTP + proton -> Adenosine-GDP-cobinamide + Diphosphate | cytosol | 2.7.1.156 | 1048265.3.1273_35.peg | -
ADOCBLS: Adenosylcobalamin 5-phosphate synthase | Adenosine-GDP-cobinamide + N1-(alpha-D-ribosyl)-5,6-dimethylbenzimidazole -> Adenosylcobalamin + GMP + proton | cytosol | 3.1.3.73 | 1048265.3.1272_37.peg | -
CBLAT: cob(I)alamin adenosyltransferase | ATP + Cob(I)alamin + proton <-> Adenosylcobalamin + triphosphate(5-) | cytosol | 2.5.1.17 | - | -
CBIAT: Cobinamide adenyltransferase | ATP + Cobinamide + proton <-> Adenosyl cobinamide + triphosphate(5-) | cytosol | 2.5.1.17 | EUDG_RS23275 | -
ADOCBIK2: Adenosyl cobinamide kinase (GTP) | Adenosyl cobinamide + GTP -> Adenosyl cobinamide phosphate + GDP + proton | cytosol | 2.7.1.156 | EUDG_RS19290 or (WP_000951795.1 or EUDG_RS06150) | -
ADCPS1: adenosylcobinamide-phosphate synthase | adenosyl-cobyric acid + 1-Aminopropan-2-ol + ATP -> Adenosyl cobinamide + ADP + proton + hydrogenphosphate | cytosol | 6.3.1.10 | 1048265.3.227.peg | -
ADCPS2: adenosylcobinamide-phosphate synthase | adenosyl-cobyric acid + D-1-Aminopropan-2-ol O-phosphate + ATP -> Adenosyl cobinamide phosphate + ADP + proton + hydrogenphosphate | cytosol | 6.3.1.10 | 1048265.3.227.peg | -
CPC4MT: precorrin-4 C11-methyltransferase | S-Adenosyl-L-methionine + cobalt-precorrin 4 -> S-Adenosyl-L-homocysteine + cobalt-precorrin 5 + proton | cytosol | 2.1.1.133 | - | -
P1CM: S adenosyl L methionine precorrin 1 C methyltransferase | S-Adenosyl-L-methionine + Precorrin 1 <-> S-Adenosyl-L-homocysteine + dihydrosirohydrochlorin | cytosol | - | EUDG_RS11865 | -
UPP3MT3: S adenosyl L methionine uroporphyrinogen III C methyltransferase | S-Adenosyl-L-methionine + Uroporphyrinogen III <-> S-Adenosyl-L-homocysteine + proton + Precorrin 1 | cytosol | - | EUDG_RS11865 | -
SHCHD2: sirohydrochlorin dehydrogenase (NAD) | dihydrosirohydrochlorin + Nicotinamide adenine dinucleotide -> proton + Nicotinamide adenine dinucleotide - reduced + sirohydrochlorin | cytosol | 1.3.1.76, 2.1.1.107 | 1048265.3.2834_1.peg or 1048265.3.2834_1.peg | -
SHCHF: sirohydrochlorin ferrochelatase | Fe2+ + sirohydrochlorin -> 3 proton + Siroheme | cytosol | 2.1.1.107, 1.3.1.76, 4.99.1.4 | EUDG_RS11865 | -
CPC5MT: precorrin-5 C1-methyltransferase | S-Adenosyl-L-methionine + cobalt-precorrin 5 + Water -> Acetaldehyde + S-Adenosyl-L-homocysteine + cobalt-precorrin 6 + proton | cytosol | 2.1.1.- | - | -
CPPPGO2: Oxygen Independent coproporphyrinogen-III oxidase | 2 S-Adenosyl-L-methionine + Coproporphyrinogen III -> 2 Carbon dioxide + 2 5-Deoxyadenosine + 2 L-methionine + Protoporphyrinogen IX | cytosol | 1.3.99.22 | EUDG_RS09245 | -
PPPGO3: protoporphyrinogen oxidase (anaerobic) | 3 Fumarate + Protoporphyrinogen IX -> Protoporphyrin + 3 Succinate | cytosol | 1.3.3.4 | EUDG_RS09310 | -
CYRDAR: cob(II)yrinic acid a,c-diamide reductase | 2 Cob(II)yrinate a,c diamide + Nicotinamide adenine dinucleotide - reduced -> 2 Cob(I)yrinate a,c diamide + proton + Nicotinamide adenine dinucleotide | cytosol | 1.16.8.1 | - | -
CYRDAAT: cob(I)yrinic acid a,c-diamide adenosyltransferase | ATP + Cob(I)yrinate a,c diamide + proton -> Adenosyl cobyrinate diamide + triphosphate(5-) | cytosol | 2.5.1.17 | 1048265.3.446_29.peg | -
LTHRK: L threonine kinase | ATP + L-threonine -> ADP + proton + L-Threonine O-3-phosphate | cytosol | 2.7.1.177 | - | -
RZ5PP: alpha-ribazole 5-phosphate phosphatase | N1-(5-Phospho-alpha-D-ribosyl)-5,6-dimethylbenzimidazole + Water -> hydrogenphosphate + N1-(alpha-D-ribosyl)-5,6-dimethylbenzimidazole | cytosol | 3.1.3.- | EUDG_RS03465 | -